One subsystem of AGORA2 Salmonella enterica subsp enterica serovar Typhimurium str STm11, a genome-scale metabolic model of Salmonella enterica subsp enterica serovar Typhimurium str STm11, version 2.01: 24 reactions and 26 genes.

1. Amylomaltase (maltotriose), EC 2.4.1.25
   Maltose + maltotriose -> D-glucose + Maltotetraose  (cytosol)
   Genes: B579_RS39160

2. beta-glucosidase (methyl-alpha-D-glucoside), EC 3.2.1.21
   H2O + alpha-Methyl-D-glucoside <-> D-glucose + methanol  (cytosol)
   Genes: WP_000871560.1 or B579_RS37915

3. beta-glucosidase, EC 3.2.1.21
   H2O + beta-Methylglucoside <-> D-glucose + methanol  (cytosol)
   Genes: B579_RS37915 or WP_000871560.1

4. Sucrose:sucrose 1F-beta-D-fructosyltransferase
   2 Sucrose <-> 1F-beta-D-Fructosylsucrose + D-glucose  (cytosol)
   Genes: B579_RS46640 or WP_000191399.1

5. Amylomaltase (maltotetraose), EC 2.4.1.25
   Maltose + Maltotetraose -> D-glucose + maltopentaose  (cytosol)
   Genes: B579_RS39160

6. Amylomaltase (maltopentaose), EC 2.4.1.25
   Maltose + maltopentaose -> D-glucose + Maltohexaose  (cytosol)
   Genes: B579_RS39160

7. Amylomaltase (maltohexaose), EC 2.4.1.25
   Maltose + Maltohexaose -> D-glucose + maltoheptaose  (cytosol)
   Genes: B579_RS39160

8. Maltodextrin phosphorylase (maltoheptaose), EC 2.4.1.1
   maltoheptaose + phosphate <-> D-Glucose 1-phosphate + Maltohexaose  (cytosol)
   Genes: WP_000082246.1 or B579_RS39155

9. 3 phospho D glyceroyl phosphate alpha D glucose 1 phosphate 6 phosphotransferase
   3-Phospho-D-glyceroyl phosphate + D-Glucose 1-phosphate <-> 3-Phospho-D-glycerate + Alpha-D-Glucose 1,6-bisphosphate  (cytosol)
   Genes: B579_RS50985

10. Glucose-1-phosphate cytidylyltransferase (EC 2.7.7.33)
   CTP + D-Glucose 1-phosphate + H+ <-> CDPglucose + Diphosphate  (cytosol)
   Genes: B579_RS30295 or WP_000648784.1

11. Maltodextrin phosphorylase (maltopentaose), EC 2.4.1.1
   maltopentaose + phosphate <-> D-Glucose 1-phosphate + Maltotetraose  (cytosol)
   Genes: WP_000082246.1 or B579_RS39155

12. Maltodextrin phosphorylase (maltohexaose), EC 2.4.1.1
   Maltohexaose + phosphate <-> D-Glucose 1-phosphate + maltopentaose  (cytosol)
   Genes: WP_000082246.1 or B579_RS39155

13. 1,4-beta-D-Glucan glucohydrolase, EC 3.2.1.21
   cellobiose + H2O -> 2 D-glucose  (cytosol)
   Genes: B579_RS37915 or WP_000871560.1

14. beta-glucoside kinase, cellobiose kinase
   ATP + cellobiose -> 6-Phospho-beta-D-glucosyl-(1,4)-D-glucose + ADP + H+  (cytosol)
   Genes: WP_001257342.1 or B579_RS49400

15. glycogen synthase (ADPGlc), EC 2.4.1.21
   ADP alpha-D-glucoside(2-) -> ADP + Glycogen + H+  (cytosol)
   Genes: B579_RS39060

16. glycogen phosphorylase
   Glycogen + phosphate -> D-Glucose 1-phosphate  (cytosol)
   Genes: (WP_000082246.1 or B579_RS39155) or (WP_000993428.1 or B579_RS39065)

17. Alpha-Glucosidase, EC 3.2.1.20
   H2O + Maltose -> 2 D-glucose  (cytosol)
   Genes: WP_001087041.1 or B579_RS44715

18. maltose-6-phosphate hydrolase, EC 3.2.1.122
   H2O + Maltose 6-phosphate -> D-Glucose 6-phosphate + D-glucose  (cytosol)

19. alpha,alpha-trehalose-phosphate synthase (UDP-forming), EC 2.4.1.15
   D-Glucose 6-phosphate + UDPglucose -> H+ + alpha,alpha-Trehalose 6-phosphate + UDP  (cytosol)
   Genes: B579_RS40210

20. trehalose-6-phosphate hydrolase, EC 3.2.1.93
   H2O + alpha,alpha-Trehalose 6-phosphate -> D-Glucose 6-phosphate + D-glucose  (cytosol)
   Genes: B579_RS36455

21. trehalose-phosphatase, EC 3.1.3.12
   H2O + alpha,alpha-Trehalose 6-phosphate -> phosphate + Trehalose  (cytosol)
   Genes: B579_RS40205

22. Alpha, Alpha-Trehalase, EC 3.2.1.28
   H2O + Trehalose -> 2 D-glucose  (cytosol)
   Genes: (WP_000934257.1 or B579_RS31360) or B579_RS38740

23. maltose O-acetyltransferase, EC 2.3.1.79
   Acetyl-CoA + Maltose <-> Acetyl-maltose + CoA  (cytosol)
   Genes: WP_001278792.1 or B579_RS44365

24. UDPglucose Pyrophosphohydrolase, EC 3.6.1.45, 3.6.1.8, 3.6.1.9
   H2O + UDPglucose -> D-Glucose 1-phosphate + 2 H+ + UMP  (cytosol)
   Genes: B579_RS44255

Subsystem: Starch and sucrose metabolism